Glycolysis / Gluconeogenesis in an organism or community that the file does not name
Subsystem of SRR9274822.asm1 (Gibbons-Lab/2021_microbiome_course_data), a genome-scale metabolic model of an organism or community that the file does not name. It holds 23 reactions and 25 genes.
The model file names no subsystems; reactions are grouped by the subsystem or pathway that their identifiers have in BiGG, VMH, KEGG or MetaCyc, so a group may be only a fragment of its pathway.

reaction | equation | compartment | EC | gene rule | PMID
ALCD2y: Alcohol dehydrogenase (ethanol, NADP) | Ethanol + Nicotinamide adenine dinucleotide phosphate <=> Acetaldehyde + H+ + Nicotinamide adenine dinucleotide phosphate - reduced | cytosol | 1.1.1.1, 1.1.1.184, 1.1.1.2, 1.1.1.21, 1.1.1.71 | k141_19_5 or k141_33_66 or k141_42_45 | -
ENO: Enolase | D-Glycerate 2-phosphate <=> H2O + Phosphoenolpyruvate | cytosol | 4.2.1.11 | k141_33_134 | -
PYK: Pyruvate kinase | ADP + H+ + Phosphoenolpyruvate => ATP + Pyruvate | cytosol | 2.7.1.40 | k141_33_167 | -
LDH_L: L-lactate dehydrogenase | L-Lactate + Nicotinamide adenine dinucleotide <=> H+ + Nicotinamide adenine dinucleotide - reduced + Pyruvate | cytosol | 1.1.1.27 | k141_42_29 or k141_47_52 or (k141_42_29 and k141_47_52) | -
PDH: Pyruvate dehydrogenase | Coenzyme A + Nicotinamide adenine dinucleotide + Pyruvate => Acetyl-CoA + CO2 + Nicotinamide adenine dinucleotide - reduced | cytosol | 1.2.1.51, 1.2.4.1, 1.8.1.4, 2.3.1.12 | k141_33_83 or k141_62_105 | -
FBA: Fructose-bisphosphate aldolase | D-Fructose 1,6-bisphosphate <=> Dihydroxyacetone phosphate + Glyceraldehyde 3-phosphate | cytosol | 4.1.2.13 | k141_38_75 | -
TPI: Triose-phosphate isomerase | Dihydroxyacetone phosphate <=> Glyceraldehyde 3-phosphate | cytosol | 5.3.1.1 | k141_47_54 or k141_47_55 | -
GAPD: Glyceraldehyde-3-phosphate dehydrogenase | Glyceraldehyde 3-phosphate + Nicotinamide adenine dinucleotide + Phosphate <=> 3-Phospho-D-glyceroyl phosphate + H+ + Nicotinamide adenine dinucleotide - reduced | cytosol | 1.2.1.12, 1.2.1.59 | k141_56_140 | -
GAPDi_nadp: Glyceraldehyde-3-phosphate dehydrogenase (NAD(P)+) (phosphorylating) | 3-Phospho-D-glyceroyl phosphate + H+ + Nicotinamide adenine dinucleotide phosphate - reduced => Glyceraldehyde 3-phosphate + Nicotinamide adenine dinucleotide phosphate + Phosphate | cytosol | 1.2.1.13, 1.2.1.59 | k141_56_140 | -
PGK: Phosphoglycerate kinase | 3-Phospho-D-glycerate + ATP <=> 3-Phospho-D-glyceroyl phosphate + ADP | cytosol | 2.7.2.3 | k141_47_55 | -
FBP: Fructose-bisphosphatase | D-Fructose 1,6-bisphosphate + H2O => D-Fructose 6-phosphate + Phosphate | cytosol | 3.1.3.11 | k141_61_86 or k141_63_62 | -
G6PI3: Glucose 6 phosphate isomerase | Beta D glucose 6 phosphate <=> D-Fructose 6-phosphate | cytosol | 5.3.1.9 | k141_19_28 | -
PGI: Glucose-6-phosphate isomerase | D-Glucose 6-phosphate <=> D-Fructose 6-phosphate | cytosol | 5.3.1.9 | k141_19_28 | -
PGI1c: Glucose-6-phosphateisomerase,glycosome | Alpha-D-glucose 6 phosphate <=> D-Fructose 6-phosphate | cytosol | - | k141_19_28 | -
G1PP: Glucose-1-phosphatase | D-Glucose 1-phosphate + H2O => D-Glucose + Phosphate | cytosol | 3.1.3.10 | k141_33_117 or k141_63_62 | -
HEX1: Hexokinase (D-glucose:ATP) | ATP + D-Glucose => ADP + D-Glucose 6-phosphate + H+ | cytosol | 2.7.1.1, 2.7.1.2 | k141_61_149 or k141_62_167 | -
G6PP: Glucose-6-phosphate phosphatase | D-Glucose 6-phosphate + H2O => D-Glucose + Phosphate | cytosol | 3.1.3.58, 3.1.3.9 | k141_33_117 or k141_61_149 | -
GCCc: Glycine-cleavage complex | Dihydrolipolprotein H2S2X + Nicotinamide adenine dinucleotide => H+ + Lipoylprotein S2X + Nicotinamide adenine dinucleotide - reduced | cytosol | 1.8.1.4 | k141_33_83 or k141_62_105 or (k141_59_17 and k141_62_105) | -
GLGC: Glucose-1-phosphate adenylyltransferase | ATP + D-Glucose 1-phosphate + H+ => ADPglucose + Diphosphate | cytosol | 2.7.7.27 | k141_30_74 | -
GLUKA_1: Glucokinase/hexokinase (glc-A) | ATP + Alpha D-glucose => ADP + Alpha-D-glucose 6 phosphate + H+ | cytosol | - | k141_62_167 | -
PGM: Phosphoglycerate mutase | D-Glycerate 2-phosphate <=> 3-Phospho-D-glycerate | cytosol | 5.4.2.1, 5.4.2.11, 5.4.2.12 | k141_30_54 or k141_62_132 | -
GLBRAN2: 1,4-alpha-glucan branching enzyme (glycogen -> bglycogen) | Glycogen C6H10O5 => Branching glycogen | cytosol | 2.4.1.18 | k141_33_156 | -
GLDBRAN2: Glycogen debranching enzyme (bglycogen -> glycogen) | Branching glycogen => Glycogen C6H10O5 | cytosol | 2.4.1.18 | k141_33_173 | -